Anaplerotic Reactions in an organism or community that the file does not name
Subsystem of SRR9206155.asm1 (Gibbons-Lab/2021_microbiome_course_data), a genome-scale metabolic model of an organism or community that the file does not name. It holds 4 reactions and 4 genes.
The model file names no subsystems; reactions are grouped by the subsystem or pathway that their identifiers have in BiGG, VMH, KEGG or MetaCyc, so a group may be only a fragment of its pathway.

1. Malic enzyme (NAD), EC 1.1.1.38, 1.1.1.39
   L-Malate + NAD+ → CO2 + NADH + Pyruvate  (cytosol)
   Genes: k141_126_8

2. Malic enzyme (NADP), EC 1.1.1.40
   L-Malate + NADP+ → CO2 + NADPH + Pyruvate  (cytosol)
   Genes: k141_126_8

3. Inorganic diphosphatase, EC 3.6.1.1
   H2O + Diphosphate → H+ + 2 Phosphate  (cytosol)
   Genes: k141_131_6 or k141_62_101

4. Phosphoenolpyruvate carboxykinase, EC 4.1.1.49
   ATP + Oxaloacetate → ADP + CO2 + Phosphoenolpyruvate  (cytosol)
   Genes: k141_94_31